One subsystem of AGORA2 Streptococcus mutans UA159, a genome-scale metabolic model of Streptococcus mutans UA159, version 2.01: 18 reactions.

1. Chorismate pyruvate lyase, EC 4.1.3.40
   chorismate => 4-hydroxybenzoate + Pyruvate  (cytosol)

2. Hydroxybenzoate octaprenyltransferase, EC 2.5.1.39
   4-hydroxybenzoate + all-trans-Octaprenyl diphosphate => 3-Octaprenyl-4-hydroxybenzoate + Diphosphate  (cytosol)

3. Octaprenyl-hydroxybenzoate decarboxylase, EC 4.1.1.-
   3-Octaprenyl-4-hydroxybenzoate + H+ => 2-Octaprenylphenol + CO2  (cytosol)

4. 2-Octaprenylphenol hydroxylase (anaerobic)
   2-Octaprenylphenol + 2 ATP + 3 H2O + NAD+ => 2-Octaprenyl-6-hydroxyphenol + 2 ADP + 3 H+ + NADH + 2 phosphate  (cytosol)

5. 2-octaprenyl-6-hydroxyphenol methylase, EC 2.1.1.222, 2.1.1.64
   2-Octaprenyl-6-hydroxyphenol + S-Adenosyl-L-methionine => 2-Octaprenyl-6-methoxyphenol + S-Adenosyl-L-homocysteine + H+  (cytosol)

6. 2-octaprenyl-6-methoxyphenol hydroxylase (anaerobic), EC 1.14.13.-
   2-Octaprenyl-6-methoxyphenol + 2 ATP + 3 H2O + NAD+ => 2-Octaprenyl-6-methoxy-1,4-benzoquinol + 2 ADP + 3 H+ + NADH + 2 phosphate  (cytosol)

7. 2-Octaprenyl-6-methoxy-benzoquinol methylase, EC 2.1.1.201
   2-Octaprenyl-6-methoxy-1,4-benzoquinol + S-Adenosyl-L-methionine => 2-Octaprenyl-3-methyl-6-methoxy- 1,4-benzoquinol + S-Adenosyl-L-homocysteine + H+  (cytosol)

8. 2-Octaprenyl-3-methyl-6-methoxy-1,4-benzoquinol hydroxylase (anaerobic), EC 1.14.13.-
   2-Octaprenyl-3-methyl-6-methoxy- 1,4-benzoquinol + 2 ATP + 3 H2O + NAD+ => 2-Octaprenyl-3-methyl-5-hydroxy-6-methoxy-1,4-benzoquinol + 2 ADP + 3 H+ + NADH + 2 phosphate  (cytosol)

9. 3-Dimethylubiquinonol 3-methyltransferase, EC 2.1.1.64
   2-Octaprenyl-3-methyl-5-hydroxy-6-methoxy-1,4-benzoquinol + S-Adenosyl-L-methionine => S-Adenosyl-L-homocysteine + H+ + Ubiquinol-8  (cytosol)

10. S-adenosylmethione:2-demthylmenaquinone methyltransferase (menaquinone 7), reversed, EC 2.1.1.163
   S-Adenosyl-L-homocysteine + H+ + Menaquinone 7 => 2-Demethylmenaquinone 7 + S-Adenosyl-L-methionine  (cytosol)

11. 1,4-dihydroxy-2-naphthoate polyprenyltransferase, EC 2.5.1.74
   2-Demethylmenaquinone 7 + CO2 + NADH + Diphosphate => 1,4-Dihydroxy-2-naphthoate + all-trans-Heptaprenyl diphosphate + NAD+  (cytosol)

12. 1,4-dihydroxy-2-naphthoate octaprenyltransferase, EC 2.5.1.74
   1,4-Dihydroxy-2-naphthoate + H+ + all-trans-Octaprenyl diphosphate => 2-Demethylmenaquinol 8 + CO2 + Diphosphate  (cytosol)

13. S-adenosylmethione:2-demthylmenaquinone methyltransferase (menaquinone 8)
   2-Demethylmenaquinone 8 + S-Adenosyl-L-methionine => S-Adenosyl-L-homocysteine + H+ + Menaquinone 8  (cytosol)

14. 2 succinyl 6 hydroxy 2 4 cyclohexadiene 1 carboxylate synthase, EC 4.2.99.20, 2.2.1.9
   2-Oxoglutarate + H+ + Isochorismate <=> 2-Succinyl-6-hydroxy-2,4-cyclohexadiene-1-carboxylate + CO2 + Pyruvate  (cytosol)

15. O-succinylbenzoate-CoA synthase, EC 4.2.1.-
   2-Succinyl-6-hydroxy-2,4-cyclohexadiene-1-carboxylate => H2O + o-Succinylbenzoate  (cytosol)

16. o-succinylbenzoate-CoA ligase, EC 6.2.1.26
   ATP + CoA + o-Succinylbenzoate => AMP + Diphosphate + O-Succinylbenzoyl-CoA  (cytosol)

17. naphthoate synthase, EC 4.1.3.36
   O-Succinylbenzoyl-CoA => CoA + 1,4-Dihydroxy-2-naphthoate  (cytosol)

18. isochorismate synthase, EC 5.4.99.6
   chorismate <=> Isochorismate  (cytosol)

Subsystem: Ubiquinone and other terpenoid-quinone biosynthesis